GCF_964245125.1 (pascalaldo/bigg_models_data): Alanine and Aspartate Metabolism
Organism: an organism or community that the file does not name
9 reactions and 16 genes.
The model file names no subsystems; reactions are grouped by the subsystem or pathway that their identifiers have in BiGG, VMH, KEGG or MetaCyc, so a group may be only a fragment of its pathway.

1. Alanine racemase, EC 5.1.1.1
   L-Alanine ⇌ D-Alanine  (cytosol)
   Genes: CLOINNGCF_964245125_10125 or CLOINNGCF_964245125_13005 or CLOINNGCF_964245125_17920 or CLOINNGCF_964245125_18415
   Rhea 20249, 20250; KEGG R00401; MetaNetX MNXR95693

2. L-alanine transaminase, EC 2.6.1.2
   2-Oxoglutarate + L-Alanine ⇌ L-Glutamate + Pyruvate  (cytosol)
   Genes: CLOINNGCF_964245125_01305 or CLOINNGCF_964245125_05310
   Rhea 19453, 19454; KEGG R00258; MetaNetX MNXR95698

3. Aspartate transaminase, EC 2.6.1.1
   2-Oxoglutarate + L-Aspartate ⇌ L-Glutamate + Oxaloacetate  (cytosol)
   Genes: CLOINNGCF_964245125_03005 or CLOINNGCF_964245125_09970
   Rhea 21824, 21825; KEGG R00355; MetaNetX MNXR96079

4. E L-alanine-alpha-keto acid aminotransferase, EC 2.6.1.12
   L-Alanine + Oxaloacetate ⇌ L-Aspartate + Pyruvate  (cytosol)
   Genes: CLOINNGCF_964245125_00350
   KEGG R00400; MetaNetX MNXR96100

5. Asparagine synthase (glutamine-hydrolysing), EC 6.3.5.4
   L-Aspartate + ATP + L-Glutamine + H2O → AMP + L-Asparagine + L-Glutamate + H+ + Diphosphate  (cytosol)
   Genes: CLOINNGCF_964245125_01975 or CLOINNGCF_964245125_02625 or CLOINNGCF_964245125_09095
   Rhea 12228, 12229; KEGG R00578; MetaNetX MNXR96059

6. L-asparaginase, EC 3.5.1.1, 3.5.1.38, 3.5.5.4
   L-Asparagine + H2O → L-Aspartate + Ammonium  (cytosol)
   Genes: CLOINNGCF_964245125_00625 or CLOINNGCF_964245125_09095
   Rhea 21016, 21017; KEGG R00485; MetaNetX MNXR96056

7. Asparagine synthetase, EC 6.3.1.1, 6.3.5.4
   L-Aspartate + ATP + Ammonium → AMP + L-Asparagine + H+ + Diphosphate  (cytosol)
   Genes: CLOINNGCF_964245125_04160
   Rhea 11372, 11373; KEGG R00483; MetaNetX MNXR96060

8. Aspartate racemase, EC 5.1.1.13
   D-Aspartate ⇌ L-Aspartate  (cytosol)
   Genes: CLOINNGCF_964245125_11670
   Rhea 14973, 14974; KEGG R00491; MetaNetX MNXR96097

9. L-aspartase, EC 4.3.1.1
   L-Aspartate → Fumarate + Ammonium  (cytosol)
   Genes: CLOINNGCF_964245125_02680
   Rhea 16601, 16602; KEGG R00490; MetaNetX MNXR96099